# Biosynthesis of cofactors - Polaromonas sp. Pch-P (part 2 of 2)
KEGG pathway poo01240
Organism: Polaromonas sp. Pch-P (Prokaryotes > Bacteria > Betaproteobacteria > Polaromonas)
Genes are placed on KEGG's reference pathway by orthology. The organism may not use every step.

Pimeloyl-ACP biosynthesis, BioC-BioH pathway, malonyl-ACP => pimeloyl-ACP (module M00572, partly present)
6) Glutaryl-[acp] methyl ester => 3-Ketopimeloyl-[acp] methyl ester. Glutaryl-[acp] methyl ester + Malonyl-[acyl-carrier protein] <=> 3-Ketopimeloyl-[acp] methyl ester + CO2 + Acyl-carrier protein (R10119, EC 2.3.1.179). Catalysed by 3-oxoacyl-[acyl-carrier-protein] synthase II: fabF.
7) 3-Ketopimeloyl-[acp] methyl ester => 3-Hydroxypimeloyl-[acp] methyl ester. 3-Ketopimeloyl-[acp] methyl ester + NADPH + H+ <=> 3-Hydroxypimeloyl-[acp] methyl ester + NADP+ (R10120, EC 1.1.1.100). Catalysed by 3-oxoacyl-[acyl-carrier protein] reductase: F7R28_03110, fabG, F7R28_14910, F7R28_17475, F7R28_19210.
8) 3-Hydroxypimeloyl-[acp] methyl ester => Enoylpimeloyl-[acp] methyl ester. 3-Hydroxypimeloyl-[acp] methyl ester <=> Enoylpimeloyl-[acp] methyl ester + H2O (R10121, EC 4.2.1.59). Catalysed by 3-hydroxyacyl-[acyl-carrier-protein] dehydratase: fabZ.
9) Enoylpimeloyl-[acp] methyl ester => Pimeloyl-[acyl-carrier protein] methyl ester. Enoylpimeloyl-[acp] methyl ester + NADPH + H+ <=> Pimeloyl-[acyl-carrier protein] methyl ester + NADP+ (R10122, EC 1.3.1.10). Catalysed by enoyl-[acyl-carrier protein] reductase I: fabI.
10) Pimeloyl-[acyl-carrier protein] methyl ester => Pimeloyl-[acyl-carrier protein]. Reaction R09725. No gene is listed for this step.

NAD biosynthesis, tryptophan => quinolinate => NAD (module M00912, partly present)
1) L-Tryptophan => L-Formylkynurenine. L-Tryptophan + Oxygen <=> L-Formylkynurenine (R00678, EC 1.13.11.11). Catalysed by tryptophan 2,3-dioxygenase: kynA (F7R28_18080).
2) L-Formylkynurenine => L-Kynurenine. L-Formylkynurenine + H2O <=> Formate + L-Kynurenine (R01959, EC 3.5.1.9). Catalysed by arylformamidase: F7R28_01985, F7R28_01990, F7R28_08110, F7R28_08945; arylformamidase: kynB (F7R28_18070).
3) L-Kynurenine => 3-Hydroxy-L-kynurenine. Reaction R01960. No gene is listed for this step.
4) 3-Hydroxy-L-kynurenine => 3-Hydroxyanthranilate. 3-Hydroxy-L-kynurenine + H2O <=> 3-Hydroxyanthranilate + L-Alanine (R02668, EC 3.7.1.3). Catalysed by kynureninase: kynU (F7R28_18075).
5) 3-Hydroxyanthranilate => 2-Amino-3-carboxymuconate semialdehyde. 3-Hydroxyanthranilate + Oxygen <=> 2-Amino-3-carboxymuconate semialdehyde (R02665, EC 1.13.11.6). Catalysed by 3-hydroxyanthranilate 3,4-dioxygenase: F7R28_08080.
6) 2-Amino-3-carboxymuconate semialdehyde => Quinolinate. Quinolinate + H2O <=> 2-Amino-3-carboxymuconate semialdehyde (R04293). Non-enzymatic.
7) Quinolinate => Nicotinate D-ribonucleotide. Reaction R03348 (nadC), as in step 3 of module M00115.
8) Nicotinate D-ribonucleotide => Deamino-NAD+. Reaction R03005 (nadD), as in step 4 of module M00115.
9) Deamino-NAD+ => NAD+. Reaction R00257 (F7R28_14860, F7R28_16045), as in step 5 of module M00115.

De novo pyrimidine biosynthesis, glutamine (+ PRPP) => UMP (module M00051, partly present)
1) L-Glutamine => Carbamoyl phosphate. 2 ATP + L-Glutamine + HCO3- + H2O <=> 2 ADP + Orthophosphate + L-Glutamate + Carbamoyl phosphate (R00575, EC 6.3.5.5). Catalysed by carbamoyl-phosphate synthase large subunit: carB (F7R28_12085); carbamoyl-phosphate synthase small subunit: carA (F7R28_12080).
2) Carbamoyl phosphate => N-Carbamoyl-L-aspartate. Carbamoyl phosphate + L-Aspartate <=> Orthophosphate + N-Carbamoyl-L-aspartate (R01397, EC 2.1.3.2). Catalysed by aspartate carbamoyltransferase catalytic subunit: F7R28_06895.
3) N-Carbamoyl-L-aspartate => (S)-Dihydroorotate. (S)-Dihydroorotate + H2O <=> N-Carbamoyl-L-aspartate (R01993, EC 3.5.2.3). Catalysed by dihydroorotase: pyrC (F7R28_06385), F7R28_06900.
4) (S)-Dihydroorotate => Orotate. (S)-Dihydroorotate + Quinone <=> Orotate + Hydroquinone (R01868, EC 1.3.5.2). Catalysed by dihydroorotate dehydrogenase: F7R28_15380.
5) Orotate + 5-Phospho-alpha-D-ribose 1-diphosphate => Orotidine 5'-phosphate. Orotidine 5'-phosphate + Diphosphate <=> Orotate + 5-Phospho-alpha-D-ribose 1-diphosphate (R01870, EC 2.4.2.10). Catalysed by orotate phosphoribosyltransferase: pyrE (F7R28_03730).
6) Orotidine 5'-phosphate => UMP. Orotidine 5'-phosphate <=> UMP + CO2 (R00965, EC 4.1.1.23). Catalysed by orotidine-5'-phosphate decarboxylase: pyrF (F7R28_01315).

Thiamine biosynthesis, prokaryotes, AIR (+ DXP/glycine) => TMP/TPP (module M00895, partly present)
1) Sulfur-carrier protein => Adenylyl-[sulfur-carrier protein]. Reaction R07459. No gene is listed for this step.
2) Adenylyl-[sulfur-carrier protein] => Thiocarboxy-[sulfur-carrier protein]. Reaction R07461. No gene is listed for this step.
3) New starting compound: Glycine => Iminoglycine. Glycine + Oxygen <=> Iminoglycine + Hydrogen peroxide (R07463, EC 1.4.3.19). Catalysed by glycine oxidase: thiO (F7R28_02800).
4) 1-Deoxy-D-xylulose 5-phosphate + Iminoglycine + Thiocarboxy-[sulfur-carrier protein] => 2-[(2R,5Z)-2-Carboxy-4-methylthiazol-5(2H)-ylidene]ethyl phosphate. 1-Deoxy-D-xylulose 5-phosphate + Iminoglycine + Thiocarboxy-[sulfur-carrier protein] <=> 2-[(2R,5Z)-2-Carboxy-4-methylthiazol-5(2H)-ylidene]ethyl phosphate + Sulfur-carrier protein + 2 H2O (R10247, EC 2.8.1.10). Catalysed by thiazole synthase: F7R28_02810.
5) 2-[(2R,5Z)-2-Carboxy-4-methylthiazol-5(2H)-ylidene]ethyl phosphate => 2-(2-Carboxy-4-methylthiazol-5-yl)ethyl phosphate. Reaction R09977. No gene is listed for this step.
6) New starting compound: Aminoimidazole ribotide => 4-Amino-2-methyl-5-(phosphooxymethyl)pyrimidine. Aminoimidazole ribotide + S-Adenosyl-L-methionine <=> 4-Amino-2-methyl-5-(phosphooxymethyl)pyrimidine + 5'-Deoxyadenosine + L-Methionine + Formate + CO (R03472, EC 4.1.99.17). Catalysed by phosphomethylpyrimidine synthase: thiC (F7R28_02795).
7) 4-Amino-2-methyl-5-(phosphooxymethyl)pyrimidine => 4-Amino-5-hydroxymethyl-2-methylpyrimidine diphosphate. ATP + 4-Amino-2-methyl-5-(phosphooxymethyl)pyrimidine <=> ADP + 4-Amino-5-hydroxymethyl-2-methylpyrimidine diphosphate (R04509, EC 2.7.4.7). Catalysed by hydroxymethylpyrimidine/phosphomethylpyrimidine kinase: F7R28_06840, thiD (F7R28_14755).
8) 4-Amino-5-hydroxymethyl-2-methylpyrimidine diphosphate + 2-(2-Carboxy-4-methylthiazol-5-yl)ethyl phosphate => Thiamin monophosphate. 4-Amino-5-hydroxymethyl-2-methylpyrimidine diphosphate + 2-(2-Carboxy-4-methylthiazol-5-yl)ethyl phosphate <=> Thiamin monophosphate + Diphosphate + CO2 (R10712, EC 2.5.1.3). Catalysed by thiamine-phosphate pyrophosphorylase: thiE (F7R28_02815), thiE (F7R28_14760).
9) Thiamin monophosphate => Thiamin diphosphate. ATP + Thiamin monophosphate <=> ADP + Thiamin diphosphate (R00617, EC 2.7.4.16). Catalysed by thiamine-monophosphate kinase: thiL (F7R28_00970).

Ubiquinone biosynthesis, prokaryotes, chorismate (+ polyprenyl-PP) => ubiquinol (module M00117, partly present)
1) Chorismate <=> 4-Hydroxybenzoate. Reaction R01302. No gene is listed for this step.
2) 4-Hydroxybenzoate + all-trans-Polyprenyl diphosphate => 4-Hydroxy-3-polyprenylbenzoate. all-trans-Polyprenyl diphosphate + 4-Hydroxybenzoate <=> 4-Hydroxy-3-polyprenylbenzoate + Diphosphate (R05000, EC 2.5.1.39). Catalysed by 4-hydroxybenzoate polyprenyltransferase: F7R28_04810.
3) 4-Hydroxy-3-polyprenylbenzoate => 2-Polyprenylphenol. Reaction R04985. No gene is listed for this step.
4) 2-Polyprenylphenol => 2-Polyprenyl-6-hydroxyphenol. Reaction R08768. No gene is listed for this step.
5) 2-Polyprenyl-6-hydroxyphenol => 2-Polyprenyl-6-methoxyphenol. 2-Polyprenyl-6-hydroxyphenol + S-Adenosyl-L-methionine <=> 2-Polyprenyl-6-methoxyphenol + S-Adenosyl-L-homocysteine (R08769, EC 2.1.1.222). Catalysed by 2-polyprenyl-6-hydroxyphenyl methylase / 3-demethylubiquinone-9 3-methyltransferase: ubiG (F7R28_09295).
6) 2-Polyprenyl-6-methoxyphenol => 2-Methoxy-6-all-trans-polyprenyl-1,4-benzoquinol. Reaction R12658. No gene is listed for this step.
7) 2-Methoxy-6-all-trans-polyprenyl-1,4-benzoquinol => 5-Methoxy-2-methyl-3-(all-trans-polyprenyl)benzene-1,4-diol. S-Adenosyl-L-methionine + 2-Methoxy-6-all-trans-polyprenyl-1,4-benzoquinol <=> S-Adenosyl-L-homocysteine + 5-Methoxy-2-methyl-3-(all-trans-polyprenyl)benzene-1,4-diol (R09737, EC 2.1.1.201). Catalysed by demethylmenaquinone methyltransferase / 2-methoxy-6-polyprenyl-1,4-benzoquinol methylase: ubiE (F7R28_19965).
8) 5-Methoxy-2-methyl-3-(all-trans-polyprenyl)benzene-1,4-diol => 3-Demethylubiquinol. 5-Methoxy-2-methyl-3-(all-trans-polyprenyl)benzene-1,4-diol + Reduced acceptor + Oxygen <=> 3-Demethylubiquinol + Acceptor + H2O (R12067, EC 1.14.99.60). Catalysed by 3-demethoxyubiquinol 3-hydroxylase: coq7 (F7R28_20575).
9) 3-Demethylubiquinol => Ubiquinol. S-Adenosyl-L-methionine + 3-Demethylubiquinol <=> S-Adenosyl-L-homocysteine + Ubiquinol (R12657, EC 2.1.1.64). Catalysed by 2-polyprenyl-6-hydroxyphenyl methylase / 3-demethylubiquinone-9 3-methyltransferase: ubiG.

Pyridoxal phosphate biosynthesis, erythrose-4P => pyridoxal-P (module M00124, partly present)
1) D-Erythrose 4-phosphate <=> 4-Phospho-D-erythronate. Reaction R01825. No gene is listed for this step.
2) 4-Phospho-D-erythronate <=> 2-Oxo-3-hydroxy-4-phosphobutanoate. Reaction R04210. No gene is listed for this step.
3) 2-Oxo-3-hydroxy-4-phosphobutanoate <=> O-Phospho-4-hydroxy-L-threonine. O-Phospho-4-hydroxy-L-threonine + 2-Oxoglutarate <=> 2-Oxo-3-hydroxy-4-phosphobutanoate + L-Glutamate (R05085, EC 2.6.1.52). Catalysed by phosphoserine aminotransferase: serC (F7R28_09275).
4) O-Phospho-4-hydroxy-L-threonine => 2-Amino-3-oxo-4-phosphonooxybutyrate. O-Phospho-4-hydroxy-L-threonine + NAD+ <=> 2-Amino-3-oxo-4-phosphonooxybutyrate + NADH + H+ (R05681, EC 1.1.1.262). Catalysed by 4-hydroxythreonine-4-phosphate dehydrogenase: pdxA (F7R28_20180).
5) 2-Amino-3-oxo-4-phosphonooxybutyrate => 3-Amino-2-oxopropyl phosphate. 2-Amino-3-oxo-4-phosphonooxybutyrate <=> 3-Amino-2-oxopropyl phosphate + CO2 (R07406, EC 1.1.1.262). Catalysed by 4-hydroxythreonine-4-phosphate dehydrogenase: pdxA.
6) 3-Amino-2-oxopropyl phosphate => Pyridoxine phosphate. 3-Amino-2-oxopropyl phosphate + 1-Deoxy-D-xylulose 5-phosphate <=> Pyridoxine phosphate + Orthophosphate + 2 H2O (R05838, EC 2.6.99.2). Catalysed by pyridoxine 5-phosphate synthase: F7R28_18370.
7) Pyridoxine phosphate => Pyridoxal phosphate. Pyridoxine phosphate + Oxygen <=> Hydrogen peroxide + Pyridoxal phosphate (R00278, EC 1.4.3.5). Catalysed by pyridoxamine 5'-phosphate oxidase: pdxH (F7R28_17975).

Biotin biosynthesis, pimeloyl-ACP/CoA => biotin (module M00123, partly present)
1) Pimeloyl-[acyl-carrier protein] => 8-Amino-7-oxononanoate. Pimeloyl-[acyl-carrier protein] + L-Alanine <=> 8-Amino-7-oxononanoate + Acyl-carrier protein + CO2 (R10124, EC 2.3.1.47). Catalysed by 8-amino-7-oxononanoate synthase: bioF (F7R28_19775).
2) New starting compound: Pimeloyl-CoA => 8-Amino-7-oxononanoate. Pimeloyl-CoA + L-Alanine <=> 8-Amino-7-oxononanoate + CoA + CO2 (R03210, EC 2.3.1.47). Catalysed by 8-amino-7-oxononanoate synthase: bioF.
3) 8-Amino-7-oxononanoate => 7,8-Diaminononanoate. S-Adenosyl-L-methionine + 8-Amino-7-oxononanoate <=> S-Adenosyl-4-methylthio-2-oxobutanoate + 7,8-Diaminononanoate (R03231, EC 2.6.1.62). Catalysed by adenosylmethionine---8-amino-7-oxononanoate aminotransferase: F7R28_19765.
4) 7,8-Diaminononanoate => Dethiobiotin. ATP + 7,8-Diaminononanoate + CO2 <=> ADP + Orthophosphate + Dethiobiotin (R03182, EC 6.3.3.3). Catalysed by dethiobiotin synthetase: bioD (F7R28_19770).
5) Dethiobiotin => Biotin. Reaction R01078. No gene is listed for this step.

C1-unit interconversion, prokaryotes (module M00140, partly present)
1) Tetrahydrofolate => 5,10-Methylenetetrahydrofolate. 5,10-Methylenetetrahydrofolate + Glycine + H2O <=> Tetrahydrofolate + L-Serine (R00945, EC 2.1.2.1). Catalysed by glycine hydroxymethyltransferase: F7R28_10445.
2) 5,10-Methylenetetrahydrofolate <=> 5,10-Methenyltetrahydrofolate. 5,10-Methylenetetrahydrofolate + NADP+ <=> 5,10-Methenyltetrahydrofolate + NADPH (R01220, EC 1.5.1.5). Catalysed by methylenetetrahydrofolate dehydrogenase (NADP+) / methenyltetrahydrofolate cyclohydrolase: folD (F7R28_12100).
3) 5,10-Methenyltetrahydrofolate <=> 10-Formyltetrahydrofolate. 5,10-Methenyltetrahydrofolate + H2O <=> 10-Formyltetrahydrofolate + H+ (R01655, EC 3.5.4.9). Catalysed by methylenetetrahydrofolate dehydrogenase (NADP+) / methenyltetrahydrofolate cyclohydrolase: folD.
4) 10-Formyltetrahydrofolate => Tetrahydrofolate. Reaction R00943. No gene is listed for this step.

Further reactions
* Uroporphyrinogen III => Precorrin 2. 2 S-Adenosyl-L-methionine + Uroporphyrinogen III <=> 2 S-Adenosyl-L-homocysteine + Precorrin 2 (R03194, EC 2.1.1.107). Catalysed by uroporphyrin-III C-methyltransferase: cobA (F7R28_16945); uroporphyrin-III C-methyltransferase: F7R28_18520.
* Sirohydrochlorin => Cobalt-sirohydrochlorin. Sirohydrochlorin + Cobalt ion <=> Cobalt-sirohydrochlorin + 2 H+ (R05807, EC 4.99.1.3). Catalysed by sirohydrochlorin cobaltochelatase: F7R28_14320.
* Cobyrinate => Cob(II)yrinate a,c diamide. Cobyrinate + 2 L-Glutamine + 2 ATP + 2 H2O <=> Cob(II)yrinate a,c diamide + 2 L-Glutamate + 2 ADP + 2 Orthophosphate (R05815, EC 6.3.5.11). Catalysed by cobyrinic acid a,c-diamide synthase: F7R28_11610.
* 1,4-Dihydroxy-2-naphthoyl-CoA => 1,4-Dihydroxy-2-naphthoate. 1,4-Dihydroxy-2-naphthoyl-CoA + H2O <=> 1,4-Dihydroxy-2-naphthoate + CoA (R07262, EC 3.1.2.28). Catalysed by 1,4-dihydroxy-2-naphthoyl-CoA hydrolase: F7R28_03005.
* Hydrogenobyrinate => Hydrogenobyrinate a,c diamide. Hydrogenobyrinate + 2 L-Glutamine + 2 ATP + 2 H2O <=> Hydrogenobyrinate a,c diamide + 2 Orthophosphate + 2 L-Glutamate + 2 ADP (R05224, EC 6.3.5.9). Catalysed by cobyrinic acid a,c-diamide synthase: F7R28_11610.
* Hydrogenobyrinate a,c diamide => Cob(II)yrinate a,c diamide. Hydrogenobyrinate a,c diamide + Cobalt ion + ATP + H2O <=> Cob(II)yrinate a,c diamide + Orthophosphate + ADP + H+ (R05227, EC 6.6.1.2). Catalysed by cobaltochelatase CobN: cobN (F7R28_11655).
* Demethylmenaquinol => Menaquinol. Demethylmenaquinol + S-Adenosyl-L-methionine <=> Menaquinol + S-Adenosyl-L-homocysteine (R09736, EC 2.1.1.163). Catalysed by demethylmenaquinone methyltransferase / 2-methoxy-6-polyprenyl-1,4-benzoquinol methylase: ubiE.
* Coproporphyrin III => Fe-coproporphyrin III. Fe-coproporphyrin III + 2 H+ <=> Coproporphyrin III + Fe2+ (R11329, EC 4.99.1.9). Catalysed by protoporphyrin/coproporphyrin ferrochelatase: F7R28_10620.
* D-Glucose 1-phosphate => UDP-glucose. UTP + D-Glucose 1-phosphate <=> Diphosphate + UDP-glucose (R00289, EC 2.7.7.9). Catalysed by UTP--glucose-1-phosphate uridylyltransferase: galU (F7R28_18910).
* 3-Aminopropanal => beta-Alanine. 3-Aminopropanal + NAD+ + H2O <=> beta-Alanine + NADH + H+ (R00904, EC 1.2.1.3). Catalysed by aldehyde dehydrogenase (NAD+): F7R28_14095, F7R28_14905.
* 8-Amino-7-(carboxyamino)nonanoate => Dethiobiotin. 8-Amino-7-(carboxyamino)nonanoate + ATP <=> Dethiobiotin + ADP + Orthophosphate (R12934, EC 6.3.3.3). Catalysed by dethiobiotin synthetase: bioD.
* Chorismate => 4-Amino-4-deoxychorismate. Chorismate + L-Glutamine <=> 4-Amino-4-deoxychorismate + L-Glutamate (R01716, EC 2.6.1.85). Catalysed by para-aminobenzoate synthetase / 4-amino-4-deoxychorismate lyase: pabB (F7R28_19745).
* 4-Amino-4-deoxychorismate => 4-Aminobenzoate. 4-Amino-4-deoxychorismate <=> 4-Aminobenzoate + Pyruvate (R05553, EC 4.1.3.38). Catalysed by para-aminobenzoate synthetase / 4-amino-4-deoxychorismate lyase: pabB.
* Phylloquinone => Phylloquinol. Phylloquinone + NADH + H+ <=> Phylloquinol + NAD+ (R03816, EC 1.6.5.2). Catalysed by NAD(P)H dehydrogenase (quinone): F7R28_18720; NAD(P)H dehydrogenase (quinone): F7R28_10325.
* Heme => Heme O. Heme + H2O + trans,trans-Farnesyl diphosphate <=> Heme O + Diphosphate (R07411, EC 2.5.1.141). Catalysed by heme o synthase: F7R28_07220.
* Heme O => Heme A. Heme O + H2O + 2 Acceptor <=> Heme A + 2 Reduced acceptor (R07412, EC 1.17.99.9). Catalysed by heme a synthase: F7R28_07215.
* GTP => 7,8-Dihydroneopterin 3'-triphosphate. GTP + H2O <=> 7,8-Dihydroneopterin 3'-triphosphate + Formate (R00424, EC 3.5.4.16). Catalysed by GTP cyclohydrolase IA: F7R28_19920.
* 7,8-Dihydroneopterin 3'-triphosphate => 6-Pyruvoyltetrahydropterin. 7,8-Dihydroneopterin 3'-triphosphate <=> 6-Pyruvoyltetrahydropterin + Triphosphate (R04286, EC 4.2.3.12). Catalysed by 6-pyruvoyltetrahydropterin/6-carboxytetrahydropterin synthase: F7R28_08290.
* 4-Methyl-5-(2-phosphooxyethyl)thiazole + 4-Amino-5-hydroxymethyl-2-methylpyrimidine diphosphate => Thiamin monophosphate. 4-Amino-5-hydroxymethyl-2-methylpyrimidine diphosphate + 4-Methyl-5-(2-phosphooxyethyl)thiazole <=> Diphosphate + Thiamin monophosphate (R03223, EC 2.5.1.3). Catalysed by thiamine-phosphate pyrophosphorylase: thiE.
* Menaquinone => Menaquinol. Menaquinone + H+ + NADH <=> Menaquinol + NAD+ (R02964, EC 1.6.5.2). Catalysed by NAD(P)H dehydrogenase (quinone): F7R28_18720; NAD(P)H dehydrogenase (quinone): F7R28_10325.
* NAD+ => NADP+. ATP + NAD+ <=> ADP + NADP+ (R00104, EC 2.7.1.23). Catalysed by NAD+ kinase: F7R28_07350.
* Dihydrofolate <=> Folate. Dihydrofolate + NAD+ <=> Folate + NADH + H+ (R02235, EC 1.5.1.3). Catalysed by dihydrofolate reductase: F7R28_09655.
* Folate => Tetrahydrofolate. Tetrahydrofolate + 2 NAD+ <=> Folate + 2 NADH + 2 H+ (R00937, EC 1.5.1.3). Catalysed by dihydrofolate reductase: F7R28_09655.
* Tetrahydrofolate <=> THF-L-glutamate. ATP + Tetrahydrofolate + L-Glutamate <=> ADP + Orthophosphate + THF-L-glutamate (R00942, EC 6.3.2.17). Catalysed by dihydrofolate synthase / folylpolyglutamate synthase: folC.
* Folate => Tetrahydrofolate. Tetrahydrofolate + 2 NADP+ <=> Folate + 2 NADPH + 2 H+ (R00940, EC 1.5.1.3). Catalysed by dihydrofolate reductase: F7R28_09655.
* Dihydrofolate <=> Folate. Dihydrofolate + NADP+ <=> Folate + NADPH + H+ (R02236, EC 1.5.1.3). Catalysed by dihydrofolate reductase: F7R28_09655.
* 4-Amino-5-hydroxymethyl-2-methylpyrimidine => 4-Amino-2-methyl-5-(phosphooxymethyl)pyrimidine. ATP + 4-Amino-5-hydroxymethyl-2-methylpyrimidine <=> ADP + 4-Amino-2-methyl-5-(phosphooxymethyl)pyrimidine (R03471, EC 2.7.1.49). Catalysed by hydroxymethylpyrimidine/phosphomethylpyrimidine kinase: F7R28_06840, thiD.
* 5-(2-Hydroxyethyl)-4-methylthiazole => 4-Methyl-5-(2-phosphooxyethyl)thiazole. ATP + 5-(2-Hydroxyethyl)-4-methylthiazole <=> ADP + 4-Methyl-5-(2-phosphooxyethyl)thiazole (R04448, EC 2.7.1.50). Catalysed by hydroxyethylthiazole kinase: thiM (F7R28_14765).
* Enzyme N6-(dihydrolipoyl)lysine <=> Enzyme N6-(lipoyl)lysine. Enzyme N6-(dihydrolipoyl)lysine + NAD+ <=> Enzyme N6-(lipoyl)lysine + NADH + H+ (R07618, EC 1.8.1.4). Catalysed by dihydrolipoyl dehydrogenase: lpdA (F7R28_12130), lpdA (F7R28_12460).
* Nicotinate => Nicotinate D-ribonucleotide. Nicotinate D-ribonucleotide + Diphosphate + ADP + Orthophosphate <=> Nicotinate + 5-Phospho-alpha-D-ribose 1-diphosphate + ATP + H2O + H+ (R01724, EC 6.3.4.21). Catalysed by nicotinate phosphoribosyltransferase: pncB (F7R28_15915), pncB (F7R28_16040).
* Cob(I)alamin => Cobamide coenzyme. ATP + Cob(I)alamin <=> Triphosphate + Cobamide coenzyme (R01492, EC 2.5.1.17). Catalysed by cob(I)alamin adenosyltransferase: F7R28_02990; cob(I)alamin adenosyltransferase: cobO.
* 3-(4-Hydroxyphenyl)pyruvate => Homogentisate. 3-(4-Hydroxyphenyl)pyruvate + Oxygen <=> Homogentisate + CO2 (R02521, EC 1.13.11.27). Catalysed by 4-hydroxyphenylpyruvate dioxygenase: hppD (F7R28_00305), F7R28_09820.
* L-Cysteine => [Enzyme]-S-sulfanylcysteine. [Enzyme]-cysteine + L-Cysteine <=> [Enzyme]-S-sulfanylcysteine + L-Alanine (R07460, EC 2.8.1.7). Catalysed by cysteine desulfurase: F7R28_07240, F7R28_11205.
* Reduced FMN => Dimethylbenzimidazole. Reduced FMN + Oxygen <=> Dimethylbenzimidazole + D-Erythrose 4-phosphate + H2O (R09083, EC 1.13.11.79). Catalysed by 5,6-dimethylbenzimidazole synthase: bluB (F7R28_11685).
* 7,8-Dihydrobiopterin => Tetrahydrobiopterin. Tetrahydrobiopterin + NADP+ <=> 7,8-Dihydrobiopterin + NADPH + H+ (R11765, EC 1.5.1.3). Catalysed by dihydrofolate reductase: F7R28_09655.
* THF-polyglutamate <=> THF-polyglutamate. ATP + THF-polyglutamate(n) + L-Glutamate <=> ADP + Orthophosphate + THF-polyglutamate(n+1) (R04241, EC 6.3.2.17). Catalysed by dihydrofolate synthase / folylpolyglutamate synthase: folC.

Modules complete in this genome
* Riboflavin biosynthesis, plants and bacteria, GTP => riboflavin/FMN/FAD (M00125)
* Tetrahydrofolate biosynthesis, GTP => THF (M00126)
* Adenine ribonucleotide biosynthesis, IMP => ADP,ATP (M00049)
* Pyrimidine ribonucleotide biosynthesis, UMP => UDP/UTP,CDP/CTP (M00052)
* NAD biosynthesis, aspartate => quinolinate => NAD (M00115)
* Glutathione biosynthesis, glutamate => glutathione (M00118)
* Pantothenate biosynthesis, valine/L-aspartate => pantothenate (M00119)
* Coenzyme A biosynthesis, pantothenate => CoA (M00120)
* Heme biosynthesis, plants and bacteria, glutamate => heme (M00121)
* Cobalamin biosynthesis, cobyrinate a,c-diamide => cobalamin (M00122)
* Lipoic acid biosynthesis, plants and bacteria, octanoyl-ACP => dihydrolipoyl-E2/H (M00881)
* Molybdenum cofactor biosynthesis, GTP => molybdenum cofactor (M00880)
